One subsystem of EMBL GEMs Propionibacterium acnes KPA171202, a genome-scale metabolic model of Propionibacterium acnes KPA171202: 12 reactions and 1 gene.
The model file names no subsystems; reactions are grouped by the subsystem or pathway that their identifiers have in BiGG, VMH, KEGG or MetaCyc, so a group may be only a fragment of its pathway.

1. 3-methylbutanoic acid transport via diffusion (extracellular to periplasm)
   3-Methylbutanoic acid [extracellular space] <=> 3-Methylbutanoic acid [periplasm]
   Genes: WP_002517089.1

2. 3OXOADPt LPAREN ex RPAREN
   3-Oxoadipate [extracellular space] <=> 3-Oxoadipate [periplasm]

3. N-acetylneuraminate transport via diffusion (extracellular to periplasm)
   N-Acetylneuraminate [extracellular space] <=> N-Acetylneuraminate [periplasm]

4. Adenosine transport via diffusion (extracellular to periplasm)
   Adenosine [extracellular space] <=> Adenosine [periplasm]

5. Benzoate transport via diffusion (extracellular to periplasm)
   Benzoate [extracellular space] <=> Benzoate [periplasm]
   Genes: WP_002517089.1

6. Guanine transport via diffusion (extracellular to periplasm)
   Guanine [extracellular space] <=> Guanine [periplasm]
   Genes: WP_002517089.1

7. 4-hydroxyphenylacetate transport via diffusion (extracellular to periplasm)
   4-Hydroxyphenylacetate [extracellular space] <=> 4-Hydroxyphenylacetate [periplasm]

8. Isobutyrate transport via diffusion (extracellular to periplasm)
   Isobutyrate [extracellular space] <=> Isobutyrate [periplasm]
   Genes: WP_002517089.1

9. Protoheme transport irreversible out via diffusion (periplasm to extracellular)
   Protoheme [periplasm] => Protoheme [extracellular space]

10. Toluene  outer membrane porin transport
   Toluene [extracellular space] <=> Toluene [periplasm]
   Genes: WP_002517089.1

11. Tetradecenoate transport via facilitated irreversible diffusion (extracellular to periplasm)
   Tetradecenoate (n-C14:1) [extracellular space] => Tetradecenoate (n-C14:1) [periplasm]

12. Uridine transport via diffusion (extracellular to periplasm)
   Uridine [extracellular space] <=> Uridine [periplasm]

Subsystem: Transport, Outer Membrane